Folate biosynthesis in Leptospira interrogans serovar Hardjo-prajitno
Subsystem of 38347.3 (emmamglass/PATHGENN), a genome-scale metabolic model of Leptospira interrogans serovar Hardjo-prajitno. It holds 15 reactions and 11 genes.
The model file names no subsystems; reactions are grouped by the subsystem or pathway that their identifiers have in BiGG, VMH, KEGG or MetaCyc, so a group may be only a fragment of its pathway.
Identifiers like lil:LA_3959 are KEGG genes, often of other species, which seem to stand in for this genome's matching genes.

- 6-hydroxymethyl dihydropterin + ATP <-> 2-Amino-4-hydroxy-6-hydroxymethyl-7-8-dihydropteridinediphosphate + AMP + 2 H+ in the cytosol. 2-amino-4-hydroxy-6-hydroxymethyldihydropteridine diphosphokinase (EC 2.7.6.3), encoded by lil:LA_3959.
- ABEE + 2-Amino-4-hydroxy-6-hydroxymethyl-7-8-dihydropteridinediphosphate -> Dihydropteroate + PPi in the cytosol. (2-amino-4-hydroxy-7,8-dihydropteridin-6-yl)methyl-diphosphate:4-aminobenzoate 2-amino-4-hydroxydihydropteridine-6-methenyltransferase (EC 2.5.1.15), encoded by lil:LA_0057.
- ABEE + 6-hydroxymethyl dihydropterin <-> H2O + Dihydropteroate in the cytosol. 2-Amino-4-hydroxy-6-hydroxymethyl-7,8-dihydropteridine:4- (EC 2.5.1.15), encoded by lil:LA_0057.
- ATP + L-Glutamate + Dihydropteroate -> ADP + Phosphate + H+ + Dihydrofolate in the cytosol. 7,8-dihydrofolate synthetase (EC 6.3.2.12, 6.3.2.17), encoded by lil:LA_0637.
- H2O + GTP -> 8-amino-2,12,12-trihydroxy-4,4a,5a,6,9,10,11,11a,12,12a-decahydro-[1,3,2]dioxaphosphinino[4',5':5,6]pyrano[3,2-g]pteridine 2-oxide + PPi + H+ in the cytosol. Molybdenum Cofactor Biosynthesis Protein 1 (EC 4.1.99.18), encoded by bsto:C0V70_17775.
- H2O + GTP -> Formamidopyrimidine nucleoside triphosphate + H+ in the cytosol. Gtp 8,9-Hydrolase (EC 3.5.4.16), encoded by lil:LA_4255.
- H2O + Formamidopyrimidine nucleoside triphosphate <-> 2,5-Diaminopyrimidine nucleoside triphosphate + Formate + H+ in the cytosol. Formamidopyrimidine Nucleoside Triphosphate Amidohydrolase (EC 3.5.4.16), encoded by lil:LA_4255.
- 2,5-Diaminopyrimidine nucleoside triphosphate <-> 2,5-Diamino-6-(5'-triphosphoryl-3',4'-trihydroxy-2'-oxopentyl)- amino-4-oxopyrimidine in the cytosol. 2,5-Diaminopyrimidine Nucleoside Triphosphate Mutase (EC 3.5.4.16), encoded by lil:LA_4255.
- 2,5-Diamino-6-(5'-triphosphoryl-3',4'-trihydroxy-2'-oxopentyl)- amino-4-oxopyrimidine -> H2O + 7,8-Dihydroneopterin 3'-triphosphate in the cytosol. 2-Amino-4-Hydroxy-6-(Erythro-1,2,3-Trihydroxypropyl) Dihydropteridine Triphosphate Hydrolase (EC 3.5.4.16), encoded by lil:LA_4255.
- 7,8-Dihydroneopterin 3'-triphosphate + 3 H2O -> Dihydroneopterin + 3 Phosphate + 2 H+ in the cytosol. 2-Amino-4-Hydroxy-6-(Erythro-1,2,3-Trihydroxypropyl) Dihydropteridine Triphosphate Phosphohydrolase (Alkaline Optimum) (EC 3.1.3.1), encoded by llm:llmg_1854 or lil:LA_4246.
- 7,8-Dihydroneopterin 3'-triphosphate <-> 6-Pyruvoyltetrahydropterin + Triphosphate in the cytosol. 2-Amino-4-Hydroxy-6-(Erythro-1,2,3-Trihydroxypropyl) Dihydropteridine Triphosphate Lyase (EC 4.2.3.12), encoded by lil:LA_2749 or lil:LA_0332.
- H2O + 7,8-Dihydroneopterin 3'-triphosphate <-> 2-amino-4-oxo-3,4,5,6,7,8-hexahydropteridine-6-carboxylate + H+ + Acetaldehyde + Triphosphate in the cytosol. 7,8-Dihydroneopterin 3'-Triphosphate Acetaldehyde-Lyase (6-Carboxy-5,6,7,8-Tetrahydropterin And Triphosphate-Forming) (EC 4.1.2.50), encoded by lil:LA_2749 or lil:LA_0332.
- L-Glutamine + Chorismate <-> ADC + L-Glutamate in the cytosol. Aminodeoxychorismate Synthase (EC 2.6.1.85), encoded by lil:LA_0110.
- ADC -> ABEE + Pyruvate + H+ in the cytosol. Aminodeoxychorismate Lyase (EC 4.1.3.38), encoded by lil:LA_0110.
- 2-amino-4-oxo-4,7-dihydro-3H-pyrrolo[2,3-d]pyrimidine-5-carboxylate + ATP + NH3 -> 7-Cyano-7-deazaguanine + H2O + ADP + Phosphate + H+ in the cytosol. 7-carboxy-7-carbaguanine:ammonia ligase (ADP-forming) (EC 6.3.4.20), encoded by lil:LA_0333.

Genes: llm:llmg_1854, lil:LA_4246, lil:LA_3959, bsto:C0V70_17775, lil:LA_2749, lil:LA_0332, lil:LA_4255, lil:LA_0110, lil:LA_0057, lil:LA_0637, lil:LA_0333